One subsystem of SRR9275310.asm1 (Gibbons-Lab/2021_microbiome_course_data), a genome-scale metabolic model of an organism or community that the file does not name: 3 reactions and 3 genes.
The model file names no subsystems; reactions are grouped by the subsystem or pathway that their identifiers have in BiGG, VMH, KEGG or MetaCyc, so a group may be only a fragment of its pathway.

1. Acetolactate synthase (step 2)
   2-(alpha-Hydroxyethyl)thiamine diphosphate + Pyruvate -> (S)-2-Acetolactate + Thiamine diphosphate  (cytosol)
   Genes: k141_1949_13 or k141_373_38

2. Ketol-acid reductoisomerase
   (S)-2-Aceto-2-hydroxybutanoate -> (R)-3-Hydroxy-3-methyl-2-oxopentanoate  (cytosol)
   Genes: k141_373_41

3. Ketol-acid reductoisomerase, (R)-2,3-Dihydroxy-3-methylpentanoate forming
   (R)-3-Hydroxy-3-methyl-2-oxopentanoate + H+ + NADPH -> (R)-2,3-Dihydroxy-3-methylpentanoate + NADP+  (cytosol)
   Genes: k141_373_41

Genes: k141_1949_13, k141_373_38, k141_373_41

Subsystem: Amino acid metabolism: Valine, Leucine and Isoleucine biosynthesis